2702.166 (emmamglass/Gardnerella_Pangenome): Tyrosine metabolism
Organism: Gardnerella vaginalis
5 reactions and 5 genes.
The model file names no subsystems; reactions are grouped by the subsystem or pathway that their identifiers have in BiGG, VMH, KEGG or MetaCyc, so a group may be only a fragment of its pathway.
The model names genes by KEGG entries, such as sye:Syncc9902_1470. These are probably homologs, not this organism's own genes.

1. 3-(4-Hydroxyphenyl)pyruvate keto-enol-isomerase (rxn02397_c), EC 5.3.2.1
   p-hydroxyphenylpyruvate => 4-Hydroxy-enol-phenylpyruvate  (cytosol)
   Genes: sye:Syncc9902_1470

2. 3,4-Dihydroxy-L-Phenylalanine:Oxygen 4,5-Oxidoreductase (Recyclizing) (rxn01494_c), EC 1.13.11.-, 1.13.11.29
   L-Dopa + O2 => 4-(L-Alanin-3-yl)-2-hydroxy-cis,cis-muconate 6-semialdehyde + H+  (cytosol)
   Genes: mtv:RVBD_0781

3. 5-Oxopent-3-ene-1,2,5-tricarboxylate carboxy-lyase (rxn03041_c), EC 4.1.1.68
   5-Carboxy-2-oxohept-3-enedioate + H+ => 2-Hydroxyhepta-2,4-dienedioate + CO2  (cytosol)
   Genes: aad:TC41_0457

4. rxn02885 (rxn02885_c), EC 5.3.2.M1, 5.3.3.-
   2-Oxohept-3-enedioate <=> 2-Hydroxyhepta-2,4-dienedioate  (cytosol)
   Genes: aad:TC41_0457

5. 3,4-Dihydroxyphenylglycolaldehyde Reductase (rxn38318_c), EC 1.1.1.1
   3,4-Dihydroxymandelaldehyde + NADH + H+ <=> 3,4-Dihydroxyphenylethyleneglycol + NAD  (cytosol)
   Genes: gvg:HMPREF0421_20841 or gvh:HMPREF9231_0240